# Cardiolipin Biosynthesis CL(8:0/8:0/10:0/16:0) (SMP0288288)

Organism: Homo sapiens
Category: Metabolite Pathway / Metabolic

## Summary
Cardiolipin (CL) is an important component of the inner mitochondrial membrane where it constitutes about 20% of the total lipid composition. It is essential for the optimal function of numerous enzymes that are involved in mitochondrial energy metabolism (Wikipedia). Cardiolipin biosynthesis occurs mainly in the mitochondria, but there also exists an alternative synthesis route for CDP-diacylglycerol that takes place in the endoplasmic reticulum. This second route may supplement this pathway. All membrane-localized enzymes are coloured dark green in the image. First, dihydroxyacetone phosphate (or glycerone phosphate) from glycolysis is used by the cytosolic enzyme glycerol-3-phosphate dehydrogenase [NAD(+)] to synthesize sn-glycerol 3-phosphate. Second, the mitochondrial outer membrane enzyme glycerol-3-phosphate acyltransferase esterifies an acyl-group to the sn-1 position of sn-glycerol 3-phosphate to form 1-acyl-sn-glycerol 3-phosphate (lysophosphatidic acid or LPA). Third, the enzyme 1-acyl-sn-glycerol-3-phosphate acyltransferase converts LPA into phosphatidic acid (PA or 1,2-diacyl-sn-glycerol 3-phosphate) by esterifying an acyl-group to the sn-2 position of the glycerol backbone. PA is then transferred to the inner mitochondrial membrane to continue cardiolipin synthesis. Fourth, magnesium-dependent phosphatidate cytidylyltransferase catalyzes the conversion of PA into CDP-diacylglycerol. Fifth, CDP-diacylglycerol--glycerol-3-phosphate 3-phosphatidyltransferase synthesizes phosphatidylglycerophosphate (PGP). Sixth, phosphatidylglycerophosphatase and protein-tyrosine phosphatase dephosphorylates PGP to form phosphatidylglycerol (PG). Last, cardiolipin synthase catalyzes the synthesis of cardiolipin by transferring a phosphatidyl group from a second CDP-diacylglycerol to PG. It requires a divalent metal cation cofactor.

## Reactions among these elements
1. Dihydroxyacetone phosphate + NADH => Glycerol 3-phosphate + NAD; catalysed by Glycerol-3-phosphate dehydrogenase [NAD(+)], cytoplasmic (GPD1)
2. Octanoyl-CoA + Glycerol 3-phosphate => Coenzyme A + LysoPA(8:0/0:0); catalysed by Glycerol-3-phosphate acyltransferase (GPAM)
3. LysoPA(8:0/0:0) + Octanoyl-CoA => Coenzyme A + PA(8:0/8:0); catalysed by 1-Acyl-sn-glycerol-3-phosphate acyltransferase epsilon

## Proteins
Glycerol-3-phosphate dehydrogenase [NAD(+)], cytoplasmic (GPD1, P21695); 1-Acyl-sn-glycerol-3-phosphate acyltransferase epsilon (AGPAT5, Q9NUQ2); Phosphatidate cytidylyltransferase 2 (CDS2, O95674); CDP-diacylglycerol--glycerol-3-phosphate 3-phosphatidyltransferase, mitochondrial (PGS1, Q32NB8); Phosphatidylglycerophosphatase and protein-tyrosine phosphatase 1 (PTPMT1, Q8WUK0); Cardiolipin synthase (CRLS1, Q9UJA2); Glycerol-3-phosphate acyltransferase

## Genes in the diagram
GPAM

## Metabolites
CDP-DG(10:0/16:0); Coenzyme A; Cytidine monophosphate; Cytidine triphosphate; Dihydroxyacetone phosphate; Glycerol 3-phosphate; Hydrogen Ion; LysoPA(8:0/0:0); NAD; NADH; Octanoyl-CoA; PA(8:0/8:0); PG(16:0/16:0); Phosphate; Pyrophosphate; Water

## References
PMID 16678169, PMID 21173190, PMID 22409430, PMID 16460752, PMID 24549054, PMID 7772607, PMID 14702039, PMID 17974005